MetaCyc:TCA cycle II (plants and fungi) in an organism or community that the file does not name
Subsystem of Model Exported from COBRA Toolbox (emilpaulitz/PCM), a genome-scale metabolic model of an organism or community that the file does not name. It holds 4 reactions and 5 genes.

1. (S)-malate:NAD+ oxidoreductase, EC 1.1.1.37
   NAD+ + Malate <=> NADH + Oxaloacetate + H+, proton  (chloroplast)
   Genes: EZV62_024258

2. acetyl-CoA:oxaloacetate C-acetyltransferase (thioester-hydrolysing), EC 2.3.3.1, 2.3.3.3, 2.3.3.5, 2.3.3.16
   H2O, water + [FA0705] CoA 2:0 [Acetyl coenzyme A] + Oxaloacetate => CoA + H+, proton + Citrate  (chloroplast)

3. citrate hydro-lyase (cis-aconitate-forming), EC 4.2.1.3
   Citrate <=> H2O, water + cis-Aconitate  (chloroplast)
   Genes: lcl_VAHF01000003.1_prot_TXG67600.1_2519 or lcl_VAHF01000006.1_prot_TXG59858.1_644 or lcl_VAHF01000009.1_prot_TXG55364.1_1851

4. 2-oxoglutarate:NAD+ 2-oxidoreductase (CoA-succinylating);, EC 1.2.1.105
   NAD+ + CoA + alpha-Ketoglutarate, 2-Oxoglutarate => NADH + CO2, carbon dioxide + H+, proton + Succinyl-CoA  (chloroplast)
   Genes: lcl_VAHF01000001.1_prot_TXG71615.1_194
   Note: Evidence and GPR from Uniprot or BRENDA

Genes: EZV62_024258, lcl_VAHF01000003.1_prot_TXG67600.1_2519, lcl_VAHF01000006.1_prot_TXG59858.1_644, lcl_VAHF01000009.1_prot_TXG55364.1_1851, lcl_VAHF01000001.1_prot_TXG71615.1_194